Oscillatoria-nigro-viridis (paromita98/RECONSTRUCTION-OF-GENOME-SCALE-METABOLIC-MODEL): trypanothione biosynthesis
Organism: an organism or community that the file does not name
6 reactions.

- ATP + GSH + Spermidine => Phosphate + H+ + ADP + Glutathionylspermidine in the cytosol. gamma-L-Glutamyl-L-cysteinyl-glycine:spermidine ligase (ADP-forming) (EC 6.3.1.9), no gene assigned. KEGG R01917; MetaNetX MNXR100438.
- ATP + GSH + Glutathionylspermidine => Phosphate + H+ + ADP + TSH in the cytosol. Glutathionylspermidine:glutathione ligase (ADP-forming) (EC 6.3.1.9), no gene assigned. KEGG R03822; MetaNetX MNXR108454.
- ATP + GSH + Spermine => Phosphate + H+ + ADP + Glutathionylspermine in the cytosol. glutathione:spermine ligase (ADP-forming) (EC 6.3.1.9), no gene assigned. KEGG R08352; MetaNetX MNXR111901.
- ATP + GSH + Glutathionylspermine => Phosphate + H+ + ADP + Bis(glutathionyl)spermine in the cytosol. glutathione:glutathionylspermine ligase (ADP-forming) (EC 6.3.1.9), no gene assigned. KEGG R08353; MetaNetX MNXR111902.
- ATP + GSH + Aminopropylcadaverine => Phosphate + H+ + ADP + Glutathionylaminopropylcadaverine in the cytosol. glutathione:aminopropylcadaverine ligase (ADP-forming) (EC 6.3.1.9), no gene assigned. KEGG R08354; MetaNetX MNXR111903.
- ATP + GSH + Glutathionylaminopropylcadaverine => Phosphate + H+ + ADP + Homotrypanothione in the cytosol. glutathione:glutathionylaminopropylcadaverine ligase (ADP-forming) (EC 6.3.1.9), no gene assigned. KEGG R08355; MetaNetX MNXR111904.